Sulfur metabolism in Streptococcus mutans ST6
Subsystem of AGORA2 Streptococcus mutans ST6, a genome-scale metabolic model of Streptococcus mutans ST6, version 2.01. It holds 7 reactions and 14 genes.

1. S-Alkyl-L-cysteine S-oxide alkyl-sulfenate-lyase
   S-Alkyl-L-cysteine S-oxide <-> 2-aminoacrylic acid + Alkyl sulfenate  (cytosol)
   Genes: SMU85_RS08020 or WP_032508131.1

2. thiol-containing-reductant:hydroperoxide oxidoreductase
   2 Aryl thiol + Hydroperoxide <-> H2O + alcohol + Oxidized thiol-containing reductant (R-S-S-R)  (cytosol)
   Genes: ahpC

3. 2-mercaptoethanesulfonate,acetoacetate:NADP+ oxidoreductase
   Acetoacetate + Coenzyme M + NADP+ <-> CO2 + NADPH + 2-(2-Oxopropylthio)ethanesulfonate  (cytosol)
   Genes: WP_002298658.1

4. S-Methyl-3-phospho-1-thio-D-glycerate phosphohydrolase
   H2O + S-Methyl-3-phospho-1-thio-D-glycerate <-> H+ + S-Methyl-1-thio-D-glycerate + phosphate  (cytosol)
   Genes: SMU85_RS01300 or WP_002298588.1

5. Thioredoxin reductase (EC 1.8.1.9)
   H+ + NADPH + Oxidized thioredoxin <-> NADP+ + Reduced thioredoxin  (cytosol)
   Genes: SMU85_RS05730 or SMU85_RS05725 or WP_002269594.1 or SMU85_RS06965 or WP_002297932.1 or SMU85_RS00490

6. Thiosulfate thiol sulfurtransferase
   2 Reduced glutathione + thiosulfate(2-) <-> Oxidized glutathione + Hydrogen sulfide + Sulfite  (cytosol)
   Genes: I6L88_RS04155 or SMU85_RS02040

7. Hydrogen sulfide oxidation
   Hydrogen sulfide + 2 O2 -> 2 H+ + sulfate  (cytosol)

Genes: SMU85_RS08020, WP_032508131.1, ahpC, WP_002298658.1, SMU85_RS01300, WP_002298588.1, SMU85_RS05730, SMU85_RS05725, WP_002269594.1, SMU85_RS06965, WP_002297932.1, SMU85_RS00490, I6L88_RS04155, SMU85_RS02040